halo_metacycmodel_60 (Halo-GEM): anhydromuropeptides recycling II
Organism: an organism that the file does not name
8 reactions and 9 genes.

1. anhydro-N-acetylmuramoyl-L-alanine amidase;1,6-anhydro-N-acetylmuramoyl-L-alanine amidase (RXN0-5225), EC 3.5.1.28
   GlcNAc-1,6-anhMurNAc-L-Ala-gamma-D-Glu-DAP-D-Ala + H2O → N-acetyl-beta-D-glucosamine-1,6-anhydro-N-acetyl-beta-D-muramate + L-alanyl-gamma-D-glutamyl-meso-2,6-diaminopimeloyl-D-alanine  (system)
   Genes: g1144

2. beta-N-acetylhexosaminidase;glcNAc-1,6-anhMurNAcaminidase (RXN0-5226), EC 3.2.1.52
   N-acetyl-beta-D-glucosamine-1,6-anhydro-N-acetyl-beta-D-muramate + H2O → 1,6-anhydro-N-acetyl-beta-muramate + N-acetyl-beta-D-glucosamine  (system)
   Genes: g3682

3. anhydro-N-acetylmuramic acid kinase (RXN0-4621), EC 2.7.1.170
   ATP + 1,6-anhydro-N-acetyl-beta-muramate + H2O → ADP + N-acetyl-D-muramate 6-phosphate + H+  (system)
   Genes: g2321

4. N-acetyl-beta-muramate 6-phosphate phosphatase (RXN-18659), EC 3.1.3.105
   N-acetyl-D-muramate 6-phosphate + H2O → N-Acetylmuramate + phosphate  (system)
   Genes: g3885

5. N-acetyl-D-muramate 1-kinase (RXN-18660), EC 2.7.1.221
   ATP + N-Acetylmuramate → ADP + N-acetyl-alpha-D-muramate 1-phosphate + H+  (system)
   Genes: g0990

6. N-acetyl-alpha-D-muramate 1-phosphate uridylyltransferase (RXN-18661), EC 2.7.7.99
   N-acetyl-alpha-D-muramate 1-phosphate + H+ + UDP → phosphate + UDP-N-acetyl-alpha-D-muramate  (system)
   Genes: g0991

7. UDP-N-acetylmuramate--L-alanyl-gamma-D-glutamyl-meso-2,6-diaminoheptandioate ligase;UDP-N-acetylmuramate:L-alanyl-gamma-D-glutamyl-meso-diaminopimelate ligase (RXN0-2361), EC 6.3.2.45
   ATP + L-alanyl-gamma-D-glutamyl-meso-diaminopimelate + UDP-N-acetyl-alpha-D-muramate → ADP + H+ + phosphate + UDP-N-acetyl-alpha-D-muramoyl-L-alanyl-gamma-D-glutamyl-meso-2,6-diaminopimelate  (system)
   Genes: g3551

8. peptidoglycan LD-carboxypeptidase;muramoyltetrapeptide carboxypeptidase;L,D-carboxypeptidase (RXN0-5227), EC 3.4.17.13
   L-alanyl-gamma-D-glutamyl-meso-2,6-diaminopimeloyl-D-alanine + H2O → D-alanine + L-alanyl-gamma-D-glutamyl-meso-diaminopimelate  (system)
   Genes: g2246 or g3061

Genes: g2246, g3061, g3682, g1144, g2321, g3551, g0991, g0990, g3885